A KEGG organism pathway
Organism: Helicobacter cetorum MIT 99-5656 (Prokaryotes > Bacteria > Campylobacterota > Helicobacter)
Genes are placed on KEGG's reference pathway by orthology. The organism may not use every step.

[Reaction sequence 1 (genes listed for only part of it)]
1. alpha-D-Glucose => alpha-D-Glucose 6-phosphate. ATP + alpha-D-Glucose <=> ADP + alpha-D-Glucose 6-phosphate (R01786, EC 2.7.1.2). Catalysed by glucokinase: glk (HCD_08460).
2. alpha-D-Glucose 6-phosphate <=> D-Fructose 6-phosphate (R13199, EC 5.3.1.9). Catalysed by glucose-6-phosphate isomerase: pgi (HCD_08480).
3. D-Fructose 6-phosphate => D-Fructose 1,6-bisphosphate. Reaction R00756 or R05805. No gene is listed for this step.
4. D-Fructose 1,6-bisphosphate <=> Glycerone phosphate + D-Glyceraldehyde 3-phosphate (R01068, EC 4.1.2.13). Catalysed by fructose-bisphosphate aldolase, class II: HCD_03050.
5. Glycerone phosphate <=> D-Glyceraldehyde 3-phosphate. D-Glyceraldehyde 3-phosphate <=> Glycerone phosphate (R01015, EC 5.3.1.1). Catalysed by triosephosphate isomerase (TIM): tpiA (HCD_00295).
6. D-Glyceraldehyde 3-phosphate <=> 3-Phospho-D-glyceroyl phosphate. D-Glyceraldehyde 3-phosphate + Orthophosphate + NAD+ <=> 3-Phospho-D-glyceroyl phosphate + NADH + H+ (R01061, EC 1.2.1.12). Catalysed by glyceraldehyde 3-phosphate dehydrogenase (phosphorylating): HCD_05875, HCD_04265.
7. 3-Phospho-D-glyceroyl phosphate <=> 3-Phospho-D-glycerate. ATP + 3-Phospho-D-glycerate <=> ADP + 3-Phospho-D-glyceroyl phosphate (R01512, EC 2.7.2.3). Catalysed by phosphoglycerate kinase: pgk (HCD_04270).
8. 3-Phospho-D-glycerate <=> 2-Phospho-D-glycerate. 2-Phospho-D-glycerate <=> 3-Phospho-D-glycerate (R01518, EC 5.4.2.12). Catalysed by 2,3-bisphosphoglycerate-independent phosphoglycerate mutase: HCD_06715.
9. 2-Phospho-D-glycerate <=> Phosphoenolpyruvate. 2-Phospho-D-glycerate <=> Phosphoenolpyruvate + H2O (R00658, EC 4.2.1.11). Catalysed by enolase 1/2/3: eno (HCD_03160).
10. Phosphoenolpyruvate => Pyruvate. Reaction R00200. No gene is listed for this step.

[Further reactions]
- D-Fructose 1,6-bisphosphate => D-Fructose 6-phosphate. D-Fructose 1,6-bisphosphate + H2O <=> D-Fructose 6-phosphate + Orthophosphate (R00762, EC 3.1.3.11). Catalysed by fructose-1,6-bisphosphatase I: HCD_04700.
- Pyruvate <=> Acetyl-CoA. 2 Reduced ferredoxin + Acetyl-CoA + CO2 + 2 H+ <=> 2 Oxidized ferredoxin + Pyruvate + CoA (R01196, EC 1.2.7.1, 1.2.7.11). Catalysed by pyruvate ferredoxin oxidoreductase alpha subunit: porA (HCD_08010); pyruvate ferredoxin oxidoreductase beta subunit: HCD_08015; pyruvate ferredoxin oxidoreductase delta subunit: porD (HCD_08005); pyruvate ferredoxin oxidoreductase gamma subunit: HCD_08000; 2-oxoglutarate/2-oxoacid ferredoxin oxidoreductase subunit alpha: oorA (HCD_01305); 2-oxoglutarate/2-oxoacid ferredoxin oxidoreductase subunit beta: oorB (HCD_01300).
- beta-D-Glucose => beta-D-Glucose 6-phosphate. ATP + beta-D-Glucose <=> ADP + beta-D-Glucose 6-phosphate (R01600, EC 2.7.1.2). Catalysed by glucokinase: glk.
- alpha-D-Glucose 6-phosphate <=> beta-D-Glucose 6-phosphate (R02739, EC 5.3.1.9). Catalysed by glucose-6-phosphate isomerase: pgi.
- alpha-D-Glucose 6-phosphate <=> beta-D-Fructose 6-phosphate (R02740, EC 5.3.1.9). Catalysed by glucose-6-phosphate isomerase: pgi.
- Pyruvate <=> Phosphoenolpyruvate. ATP + Pyruvate + H2O <=> AMP + Phosphoenolpyruvate + Orthophosphate (R00199, EC 2.7.9.2). Catalysed by pyruvate, water dikinase: HCD_03390.
- Ethanol <=> Acetaldehyde. Ethanol + NADP+ <=> Acetaldehyde + NADPH + H+ (R00746, EC 1.1.1.2). Catalysed by alcohol dehydrogenase (NADP+): HCD_07980, HCD_04750.
- D-Glucose 1-phosphate <=> alpha-D-Glucose 6-phosphate (R00959, EC 5.4.2.2). Catalysed by phosphomannomutase / phosphoglucomutase: HCD_00480.

The pathway described above: Glycolysis / Gluconeogenesis - Helicobacter cetorum MIT 99-5656
KEGG pathway hcm00010
Class: Metabolism > Carbohydrate metabolism

[Modules complete in this genome]
- Pyruvate oxidation, pyruvate => acetyl-CoA (M00307)
